Lactobacillus nasuensis JCM 17158 (Tjmoutinho/Lactobacillus): D-Glutamine and D-glutamate metabolism
Organism: Lacticaseibacillus nasuensis JCM 17158
3 reactions and 2 genes.
The model file names no subsystems; reactions are grouped by the subsystem or pathway that their identifiers have in BiGG, VMH, KEGG or MetaCyc, so a group may be only a fragment of its pathway.

1. glutamate racemase, EC 5.1.1.3
   L-Glutamate ⇌ D-Glutamate  (cytosol)
   Genes: 1291734_._3_._peg_._1226

2. UDP-N-acetylmuramoyl-L-alanine:D-glutamate ligase(ADP-forming), EC 6.3.2.9
   ATP + D-Glutamate + UDP-N-acetylmuramoyl-L-alanine → ADP + Phosphate + H+ + UDP-N-acetylmuramoyl-L-alanyl-D-glutamate  (cytosol)
   Genes: 1291734_._3_._peg_._1486

3. UDP-N-acetylmuramate:L-alanine ligase (ADP-forming), EC 6.3.2.8
   ATP + L-Alanine + UDP-MurNAc → ADP + Phosphate + H+ + UDP-N-acetylmuramoyl-L-alanine  (cytosol)